One subsystem of AGORA2 Fusobacterium nucleatum subsp polymorphum F0401, a genome-scale metabolic model of Fusobacterium nucleatum subsp polymorphum F0401, version 2.01: 11 reactions and 16 genes.

1. N-Acetylneuraminate 9-Phosphate Pyruvate-Lyase (Pyruvate-Phosphorylating), EC 2.5.1.57
   N-acetyl-D-mannosamine 6-phosphate(2-) + Water + Phosphoenolpyruvate => N-Acetylneuraminate 9-phosphate + hydrogenphosphate  (cytosol)
   Genes: WP_008701274.1 or WP_008699967.1

2. N-acetylneuraminate synthase, EC 2.5.1.56, 4.1.3.19
   N-acetyl-D-mannosamine + Water + Phosphoenolpyruvate => N-acetylneuraminate + hydrogenphosphate  (cytosol)
   Genes: WP_008699967.1 or WP_008701274.1

3. N-Acetylglucosamine-6-Phosphate Deacetylase, EC 3.5.1.25
   N-acetyl-D-glucosamine 6-phosphate(2-) + Water => Acetate + D-Glucosamine 6-phosphate  (cytosol)
   Genes: WP_008701041.1 or HMPREF9369_RS08815

4. Glucosamine-6-Phosphate Deaminase, EC 3.5.99.6
   D-Glucosamine 6-phosphate + Water => D-Fructose 6-phosphate + Ammonium  (cytosol)
   Genes: WP_008700662.1 or HMPREF9369_RS07400

5. Glutamine-Fructose-6-Phosphate Transaminase, EC 2.6.1.16
   D-Fructose 6-phosphate + L-glutamine => D-Glucosamine 6-phosphate + L-glutamate  (cytosol)
   Genes: 693991.3.1589.peg or 693991.3.1762.peg

6. CDPglucose 4,6-hydro-lyase, EC 4.2.1.45
   CDPglucose => CDP-4-dehydro-6-deoxy-D-glucose + Water  (cytosol)
   Genes: WP_008700360.1 or HMPREF9369_RS06145

7. UDPglucosamine 4-epimerase
   UDP-glucosamine <=> UDP-galactosamine  (cytosol)
   Genes: HMPREF9369_RS11725

8. UDP-N-Acetylglucosamine Diphosphorylase, EC 2.7.7.23
   N-Acetyl-D-glucosamine 1-phosphate + proton + UTP => Diphosphate + UDP-N-acetyl-alpha-D-glucosamine(2-)  (cytosol)
   Genes: 693991.3.2254_5_4.peg

9. UDP-N-Acetylglucosamine 4-Epimerase, EC 5.1.3.7
   UDP-N-acetyl-alpha-D-glucosamine(2-) <=> UDP-N-acetyl-D-galactosamine(2-)  (cytosol)
   Genes: HMPREF9369_RS11725

10. UDP-N-acetylglucosamine acyltransferase, EC 2.3.1.129
   (R)-3-Hydroxytetradecanoyl-[acyl-carrier protein] + UDP-N-acetyl-alpha-D-glucosamine(2-) <=> acyl carrier protein + UDP-3-O-(3-hydroxytetradecanoyl)-N-acetylglucosamine  (cytosol)
   Genes: HMPREF9369_RS08885 or WP_008701054.1

11. UDP-N-acetylglucosamine 1-carboxyvinyltransferase (EC 2.5.1.7)
   Phosphoenolpyruvate + UDP-N-acetyl-alpha-D-glucosamine(2-) <=> hydrogenphosphate + UDP-N-acetyl-3-O-(1-carboxyvinyl)-D-glucosamine  (cytosol)
   Genes: HMPREF9369_RS01985 or WP_008702001.1

Genes: WP_008701274.1, WP_008699967.1, WP_008701041.1, HMPREF9369_RS08815, WP_008700360.1, HMPREF9369_RS06145, HMPREF9369_RS11725, WP_008700662.1, HMPREF9369_RS07400, 693991.3.1589.peg, 693991.3.1762.peg, HMPREF9369_RS08885, WP_008701054.1, HMPREF9369_RS01985, WP_008702001.1, 693991.3.2254_5_4.peg

Subsystem: Aminosugar metabolism